KBase model GCF_000166295.1: Inorganic Ion Transport and Metabolism
Organism: Marinobacter adhaerens HP15
7 reactions and 16 genes.
The model file names no subsystems; reactions are grouped by the subsystem or pathway that their identifiers have in BiGG, VMH, KEGG or MetaCyc, so a group may be only a fragment of its pathway.

1. Cadmium-translocating P-type ATPase (rxn05516_c0), EC 3.6.3.3, 3.6.3.46, 3.A.3.-.-
   H2O [cytosol] + ATP [cytosol] + Cd2+ [cytosol] => ADP [cytosol] + Phosphate [cytosol] + H+ [cytosol] + Cd2+ [extracellular space]
   Genes: HP15_RS17565 and HP15_RS00855

2. phosphate-transporting ATPase (rxn05145_c0), EC 3.6.3.27, 3.A.1.7.-, 7.3.2.1
   H2O [cytosol] + ATP [cytosol] + Phosphate [extracellular space] <=> ADP [cytosol] + 2 Phosphate [cytosol] + H+ [cytosol]
   Genes: HP15_RS16780 and HP15_RS16790 and HP15_RS16795 and HP15_RS16785

3. zinc transport via ABC system (rxn05150_c0), EC 3.A.1.15.-, 7.2.2.s
   H2O [cytosol] + ATP [cytosol] + Zn2+ [extracellular space] => ADP [cytosol] + Phosphate [cytosol] + Zn2+ [cytosol] + H+ [cytosol]
   Genes: HP15_RS17440 and HP15_RS11165 and HP15_RS15750 and HP15_RS15755 and HP15_RS17445

4. sulfate-transporting ATPase (rxn05153_c0), EC 3.6.3.25
   H2O [cytosol] + ATP [cytosol] + Sulfate [extracellular space] => ADP [cytosol] + Phosphate [cytosol] + Sulfate [cytosol] + H+ [cytosol]
   Genes: HP15_RS16735 or (HP15_RS06755 and HP15_RS06765 and HP15_RS06750 and HP15_RS06760)

5. ATP phosphohydrolase (ferric-ion-transporting) (rxn05195_c0), EC 3.6.3.30, 7.2.2.e
   H2O [cytosol] + ATP [cytosol] + fe3 [extracellular space] => ADP [cytosol] + Phosphate [cytosol] + H+ [cytosol] + fe3 [cytosol]

6. Mercury (Hg+2) ABC transporter (rxn10343_c0)
   H2O [cytosol] + ATP [cytosol] + Hg2+ [cytosol] => ADP [cytosol] + Phosphate [cytosol] + H+ [cytosol] + Hg2+ [extracellular space]
   Genes: HP15_RS17565 and HP15_RS00855

7. thiosulfate transport via ABC system (rxn05176_c0), EC 3.6.3.25, 7.3.2.d
   H2O [cytosol] + ATP [cytosol] + H2S2O3 [extracellular space] => ADP [cytosol] + Phosphate [cytosol] + H+ [cytosol] + H2S2O3 [cytosol]
   Genes: HP15_RS06750 or HP15_RS06765

Genes: HP15_RS17565, HP15_RS00855, HP15_RS16780, HP15_RS16790, HP15_RS16795, HP15_RS16785, HP15_RS17440, HP15_RS11165, HP15_RS15750, HP15_RS15755, HP15_RS17445, HP15_RS16735, HP15_RS06755, HP15_RS06765, HP15_RS06750, HP15_RS06760